AGORA2 Escherichia coli FRIK2001: Nucleotide salvage pathway
Organism: Escherichia coli FRIK2001
4 reactions and 6 genes.

- Adenine + 5-Phospho-alpha-D-ribose 1-diphosphate → AMP + Diphosphate in the cytosol. Adenine Phosphoribosyltransferase (EC 2.4.2.7, 2.4.2.8), encoded by WP_001301904.1 or BD69_RS05250.
- Guanine + 5-Phospho-alpha-D-ribose 1-diphosphate → GMP + Diphosphate in the cytosol. Guanine Phosphoribosyltransferase (EC 2.4.2.22, 2.4.2.7, 2.4.2.8), encoded by BD69_RS03025 or BD69_RS03735.
- Hypoxanthine + 5-Phospho-alpha-D-ribose 1-diphosphate → IMP + Diphosphate in the cytosol. Hypoxanthine Phosphoribosyltransferase (Hypoxanthine) (EC 2.4.2.8), encoded by BD69_RS03025.
- 5-Phospho-alpha-D-ribose 1-diphosphate + uracil → Diphosphate + UMP in the cytosol. uracil phosphoribosyltransferase (EC 2.4.2.9), encoded by unknown gene and (BD69_RS20055 or WP_001295473.1).

Genes: WP_001301904.1, BD69_RS05250, BD69_RS03025, BD69_RS03735, BD69_RS20055, WP_001295473.1